linustatin bioactivation in Roseicyclus elongatus
Subsystem of Roseibacterium-elongatum (paromita98/RECONSTRUCTION-OF-GENOME-SCALE-METABOLIC-MODEL), a genome-scale metabolic model of Roseicyclus elongatus. It holds 15 reactions and 1 gene.

1. cellobiose glucohydrolase (rxn00020_c0), EC 3.2.1.21
   H2O + CELB -> 2 beta-D-Glucose  (cytosol)
   Genes: NZ_CP004372_1_2945859_2946878

2. cellobiose glucohydrolase (rxn00222_c0), EC 3.2.1.21
   H2O + CELB -> 2 D-Glucose  (cytosol)
   Genes: NZ_CP004372_1_2945859_2946878

3. beta-glucosidase (methyl-alpha-D-glucoside) (rxn09978_c0), EC 3.2.1.21
   H2O + alpha-Methyl-D-glucoside <-> D-Glucose + Methanol  (cytosol)
   Genes: NZ_CP004372_1_2945859_2946878

4. beta-glucosidase (rxn09979_c0), EC 3.2.1.21
   H2O + beta-Methylglucoside <-> D-Glucose + Methanol  (cytosol)
   Genes: NZ_CP004372_1_2945859_2946878

5. beta-D-Glucosyl-2-coumarinate glucohydrolase (rxn03402_c0), EC 3.2.1.21
   H2O + beta-D-Glucosyl-2-coumarinate -> D-Glucose + 2-Coumarinate  (cytosol)
   Genes: NZ_CP004372_1_2945859_2946878

6. D-Glucoside glucohydrolase (rxn06403_c0), EC 3.2.1.21
   H2O + D-Glucoside -> D-Glucose + ROH  (cytosol)
   Genes: NZ_CP004372_1_2945859_2946878

7. Cyanoglycoside glucohydrolase (rxn06823_c0), EC 3.2.1.21
   H2O + Cyanoglycoside -> D-Glucose + Cyanohydrin  (cytosol)
   Genes: NZ_CP004372_1_2945859_2946878

8. cellobiose glucohydrolase (rxn15007_c0), EC 3.2.1.21
   H2O + beta-Cellobiose -> 2 beta-D-Glucose  (cytosol)
   Genes: NZ_CP004372_1_2945859_2946878

9. cellobiose glucohydrolase (rxn15033_c0), EC 3.2.1.21
   H2O + alpha-Cellobiose -> 2 ALPHA-D-GLUCOSE  (cytosol)
   Genes: NZ_CP004372_1_2945859_2946878

10. Cyanoglycoside glucohydrolase (rxn15501_c0), EC 3.2.1.21
   H2O + Cyanoglycoside -> beta-D-Glucose + Cyanohydrin  (cytosol)
   Genes: NZ_CP004372_1_2945859_2946878

11. Cyanoglycoside glucohydrolase (rxn15502_c0), EC 3.2.1.21
   H2O + Cyanoglycoside -> Cyanohydrin + ALPHA-D-GLUCOSE  (cytosol)
   Genes: NZ_CP004372_1_2945859_2946878

12. beta-D-Glucosyl-2-coumarinate glucohydrolase (rxn15505_c0), EC 3.2.1.21
   H2O + beta-D-Glucosyl-2-coumarinate -> beta-D-Glucose + 2-Coumarinate  (cytosol)
   Genes: NZ_CP004372_1_2945859_2946878

13. beta-D-Glucosyl-2-coumarinate glucohydrolase (rxn15506_c0), EC 3.2.1.21
   H2O + beta-D-Glucosyl-2-coumarinate -> 2-Coumarinate + ALPHA-D-GLUCOSE  (cytosol)
   Genes: NZ_CP004372_1_2945859_2946878

14. 1,4-beta-D-Glucan glucohydrolase (rxn15575_c0), EC 3.2.1.21
   H2O + Cellulose -> beta-D-Glucose  (cytosol)
   Genes: NZ_CP004372_1_2945859_2946878

15. Extracellular cellulose degradation (rxn90112_c0), EC 3.2.1.21
   499 H2O + Cellulose-e0 -> 500 D-Glucose  (extracellular space)
   Genes: NZ_CP004372_1_2945859_2946878